SRR9274662.asm1 (Gibbons-Lab/2021_microbiome_course_data): Redox Metabolism
Organism: an organism or community that the file does not name
5 reactions and 5 genes.
The model file names no subsystems; reactions are grouped by the subsystem or pathway that their identifiers have in BiGG, VMH, KEGG or MetaCyc, so a group may be only a fragment of its pathway.

1. Aldehyde dehydrogenase  formaldehyde  NAD, EC 1.2.1.46
   Formaldehyde + H2O + Nicotinamide adenine dinucleotide -> Formate + 2 H+ + Nicotinamide adenine dinucleotide - reduced  (cytosol)
   Genes: k141_105_279

2. CYTBD2
   2 H+ [cytosol] + Menaquinol 8 [cytosol] + 0.5 O2 [cytosol] -> H2O [cytosol] + 2 H+ [extracellular space] + Menaquinone 8 [cytosol]
   Genes: k141_90_265

3. Nitronate Monooxygenase
   Ethanolamine + Reduced FMN + O2 -> Acetaldehyde + FMN C17H19N4O9P + Nitrite + 6 H+  (cytosol)
   Genes: k141_71_8

4. CMCBTFL
   Carboxymycobactin T (R=8 carbon, final carbon is carboxyl group) [cytosol] + Iron (Fe3+) [extracellular space] -> Iron(III) chelated carboxymycobactin T (R=8 carbon, final carbon is carboxyl group) [cytosol]
   Genes: k141_47_20 and k141_84_25

5. CMCBTFU
   Iron(III) chelated carboxymycobactin T (R=8 carbon, final carbon is carboxyl group) -> Carboxymycobactin T (R=8 carbon, final carbon is carboxyl group) + Iron (Fe3+) + H+  (cytosol)
   Genes: k141_47_20 and k141_84_25